Pyrimidine metabolism in Nonlabens dokdonensis (strain DSM 17205 / KCTC 12402 / DSW-6)
Subsystem of Path2Models BMID000000142104, a genome-scale metabolic model of Nonlabens dokdonensis (strain DSM 17205 / KCTC 12402 / DSW-6). It holds 61 reactions and 46 genes.
The model assigns no subsystems; reactions are grouped by the KEGG pathway of their KEGG reaction, so a group may be only a fragment of its pathway. Arrows are two-way because the pipeline did not curate directions.

1. ATP:UMP phosphotransferase, EC 2.7.4.14, 2.7.4.22, 2.7.4.25, 2.7.4.4
   UDP + ADP ⇌ ATP + UMP(2-)  (intracellular)
   Genes: DDD_1021 or DDD_2678

2. UMP:diphosphate phospho-alpha-D-ribosyltransferase, EC 2.4.2.9
   uracil + 5-phosphoribosyl diphosphate ⇌ diphosphate(3-) + UMP(2-)  (intracellular)
   Genes: DDD_2400 or DDD_3310

3. Orotidine-5'-phosphate:diphosphate phospho-alpha-D-ribosyl-transferase, EC 2.4.2.10
   orotate + 5-phosphoribosyl diphosphate ⇌ diphosphate(3-) + orotidine 5'-phosphate(3-)  (intracellular)
   Genes: DDD_0566

4. orotidine-5'-phosphate carboxy-lyase (UMP-forming), EC 4.1.1.23
   H(+) + orotidine 5'-phosphate(3-) ⇌ CO(2) + UMP(2-)  (intracellular)
   Genes: DDD_2760

5. ATP:uridine 5'-phosphotransferase, EC 2.7.1.48
   H(+) + ADP + UMP(2-) ⇌ uridine + ATP  (intracellular)
   Genes: DDD_3353

6. UTP:uridine 5'-phosphotransferase, EC 2.7.1.48
   2 H(+) + UDP + UMP(2-) ⇌ UTP (3-) + uridine  (intracellular)
   Genes: DDD_3353

7. GTP:uridine 5'-phosphotransferase, EC 2.7.1.48
   H(+) + uridine + GTP ⇌ H(+) + GDP(2-) + UMP(2-)  (intracellular)
   Genes: DDD_3353

8. GTP:cytidine 5'-phosphotransferase, EC 2.7.1.-, 2.7.1.48
   H(+) + cytidine + GTP ⇌ H(+) + GDP(2-) + CMP  (intracellular)
   Genes: DDD_3353

9. ITP:uridine 5'-phosphotransferase, EC 2.7.1.48
   2 H(+) + UMP(2-) + IDP ⇌ uridine + ITP(3-)  (intracellular)
   Genes: DDD_3353

10. ITP:cytidine 5'-phosphotransferase, EC 2.7.1.48
   2 H(+) + CMP + IDP ⇌ cytidine + ITP(3-)  (intracellular)
   Genes: DDD_3353

11. ATP:cytidine 5'-phosphotransferase, EC 2.7.1.-, 2.7.1.48, 2.7.1.76
   H(+) + CMP + ADP ⇌ ATP + cytidine  (intracellular)
   Genes: DDD_3353

12. UTP:cytidine 5'-phosphotransferase, EC 2.7.1.48
   2 H(+) + UDP + CMP ⇌ UTP (3-) + cytidine  (intracellular)
   Genes: DDD_3353

13. dATP:cytidine 5'-phosphotransferase, EC 2.7.1.48
   H(+) + CMP + dADP ⇌ dATP + cytidine  (intracellular)
   Genes: DDD_3353

14. dGTP:cytidine 5'-phosphotransferase, EC 2.7.1.48
   2 H(+) + CMP + dGDP ⇌ cytidine + dGTP(3-)  (intracellular)
   Genes: DDD_3353

15. dTTP:cytidine 5'-phosphotransferase, EC 2.7.1.48
   2 H(+) + dTDP + CMP ⇌ cytidine + dTTP(3-)  (intracellular)
   Genes: DDD_3353

16. dCTP:cytidine 5'-phosphotransferase, EC 2.7.1.48
   2 H(+) + CMP + dCDP ⇌ cytidine + dCTP(3-)  (intracellular)
   Genes: DDD_3353

17. dUTP:cytidine 5'-phosphotransferase, EC 2.7.1.48
   2 H(+) + CMP + dUDP ⇌ cytidine + dUTP(3-)  (intracellular)
   Genes: DDD_3353

18. Cytidine-5'-monophosphate phosphohydrolase, EC 3.1.3.1, 3.1.3.2, 3.1.3.5
   H2O + CMP ⇌ cytidine + phosphate  (intracellular)
   Genes: DDD_2032 or DDD_3603

19. Cytidine aminohydrolase, EC 3.5.4.5
   H(+) + H2O + cytidine ⇌ NH4(+) + uridine  (intracellular)
   Genes: DDD_2014

20. UTP:ammonia ligase (ADP-forming), EC 6.3.4.2
   2 H(+) + CTP(3-) + ADP + phosphate ⇌ UTP (3-) + NH4(+) + ATP  (intracellular)
   Genes: DDD_2344

21. dCMP aminohydrolase, EC 3.5.4.12, 3.5.4.14
   H(+) + H2O + dCMP(2-) ⇌ NH4(+) + dUMP  (intracellular)
   Genes: DDD_1918

22. dUTP nucleotidohydrolase, EC 3.6.1.19, 3.6.1.23
   H2O + dUTP(3-) ⇌ H(+) + diphosphate(3-) + dUMP  (intracellular)
   Genes: DDD_1543 or DDD_2422 or DDD_3392

23. ATP:deoxyuridine 5'-phosphotransferase, EC 2.7.1.21, 2.7.1.76
   H(+) + dUMP + ADP ⇌ ATP + 2'-deoxyuridine  (intracellular)
   Genes: DDD_1333

24. Deoxycytidine aminohydrolase, EC 3.5.4.14, 3.5.4.5
   H(+) + H2O + 2'-deoxycytidine ⇌ NH4(+) + 2'-deoxyuridine  (intracellular)
   Genes: DDD_2014

25. deoxyuridine:orthophosphate 2-deoxy-D-ribosyltransferase, EC 2.4.2.1, 2.4.2.2, 2.4.2.23, 2.4.2.4
   2'-deoxyuridine + phosphate ⇌ uracil + 2-deoxy-alpha-D-ribose 1-phosphate(2-)  (intracellular)
   Genes: DDD_1897

26. Uridine:phosphate alpha-D-ribosyltransferase, EC 2.4.2.2, 2.4.2.3
   uridine + phosphate ⇌ uracil + alpha-D-ribose 1-phosphate(2-)  (intracellular)
   Genes: DDD_3280

27. 5,10-Methylenetetrahydrofolate:dUMP C-methyltransferase, EC 2.1.1.45
   (6R)-5,10-methylenetetrahydrofolate + dUMP ⇌ dTMP + dihydrofolate(2-)  (intracellular)
   Genes: DDD_1038

28. Thymidylate 5'-phosphohydrolase, EC 3.1.3.35, 3.1.3.5
   H2O + dTMP ⇌ thymidine + phosphate  (intracellular)
   Genes: DDD_2032 or DDD_3603

29. ATP:thymidine 5'-phosphotransferase, EC 2.7.1.21
   H(+) + dTMP + ADP ⇌ ATP + thymidine  (intracellular)
   Genes: DDD_1333

30. UTP:RNA uridylyltransferase, EC 2.7.7.48, 2.7.7.52, 2.7.7.6
   diphosphate(3-) + A 3'-phosphopolynucleotide ⇌ UTP (3-) + A 3'-phosphopolynucleotide  (intracellular)
   Genes: DDD_0516 or DDD_2078 or DDD_2079

31. polyribonucleotide:phosphate uridylyltransferase, EC 2.7.7.8
   UDP + A 3'-phosphopolynucleotide ⇌ A 3'-phosphopolynucleotide + phosphate  (intracellular)
   Genes: DDD_1892

32. CTP:RNA cytidylyltransferase (DNA-directed), EC 2.7.7.48, 2.7.7.6
   A 3'-phosphopolynucleotide + CTP(3-) ⇌ diphosphate(3-) + A 3'-phosphopolynucleotide  (intracellular)
   Genes: DDD_0516 or DDD_2078 or DDD_2079

33. polyribonucleotide:phosphate cytidylyltransferase, EC 2.7.7.8
   CDP + A 3'-phosphopolynucleotide ⇌ A 3'-phosphopolynucleotide + phosphate  (intracellular)
   Genes: DDD_1892

34. Deoxycytidine triphosphate:DNA deoxynucleotidyltransferase (DNA-directed), EC 2.7.7.7
   diphosphate(3-) + DNA ⇌ dCTP(3-) + DNA  (intracellular)
   Genes: DDD_1163 or DDD_1427 or DDD_1733 or DDD_1809 or DDD_2352 or DDD_2519 or DDD_2611 or DDD_2989 or DDD_3024 or DDD_3510

35. dCTP:uridine 5'-phosphotransferase, EC 2.7.1.48
   2 H(+) + dCDP + UMP(2-) ⇌ uridine + dCTP(3-)  (intracellular)
   Genes: DDD_3353

36. ATP:dCDP phosphotransferase, EC 2.7.4.6
   H(+) + ATP + dCDP ⇌ dCTP(3-) + ADP  (intracellular)
   Genes: DDD_3275

37. dATP:uridine 5'-phosphotransferase, EC 2.7.1.48
   H(+) + dADP + UMP(2-) ⇌ dATP + uridine  (intracellular)
   Genes: DDD_3353

38. dGTP:uridine 5'-phosphotransferase, EC 2.7.1.48
   2 H(+) + dGDP + UMP(2-) ⇌ uridine + dGTP(3-)  (intracellular)
   Genes: DDD_3353

39. dTTP:uridine 5'-phosphotransferase, EC 2.7.1.48
   2 H(+) + dTDP + UMP(2-) ⇌ uridine + dTTP(3-)  (intracellular)
   Genes: DDD_3353

40. deoxythymidine triphosphate:DNA deoxynucleotidyltransferase (DNA-directed), EC 2.7.7.7
   diphosphate(3-) + DNA ⇌ dTTP(3-) + DNA  (intracellular)
   Genes: DDD_1163 or DDD_1427 or DDD_1733 or DDD_1809 or DDD_2352 or DDD_2519 or DDD_2611 or DDD_2989 or DDD_3024 or DDD_3510

41. ATP:dTDP phosphotransferase, EC 2.7.4.6
   H(+) + dTDP + ATP ⇌ dTTP(3-) + ADP  (intracellular)
   Genes: DDD_3275

42. dUTP:uridine 5'-phosphotransferase, EC 2.7.1.48
   2 H(+) + dUDP + UMP(2-) ⇌ uridine + dUTP(3-)  (intracellular)
   Genes: DDD_3353

43. ATP:dUDP phosphotransferase, EC 2.7.4.6
   H(+) + ATP + dUDP ⇌ dUTP(3-) + ADP  (intracellular)
   Genes: DDD_3275

44. Uridine 5'-monophosphate phosphohydrolase, EC 3.1.3.1, 3.1.3.2, 3.1.3.25, 3.1.3.31, 3.1.3.5, 3.1.4.16
   H2O + UMP(2-) ⇌ uridine + phosphate  (intracellular)
   Genes: DDD_2032 or DDD_3603

45. Uridine triphosphate pyrophosphohydrolase, EC 3.1.3.31, 3.1.4.1, 3.6.1.19, 3.6.1.23, 3.6.1.8, 3.6.1.9
   H(+) + diphosphate(3-) + UMP(2-) ⇌ UTP (3-) + H2O  (intracellular)
   Genes: DDD_2422 or DDD_3392

46. ATP:UDP phosphotransferase, EC 2.7.4.6
   H(+) + UDP + ATP ⇌ UTP (3-) + ADP  (intracellular)
   Genes: DDD_3275

47. UTP:L-glutamine amido-ligase (ADP-forming), EC 6.3.4.2
   2 H(+) + CTP(3-) + ADP + L-glutamate + phosphate ⇌ UTP (3-) + H2O + ATP + L-glutamine zwitterion  (intracellular)
   Genes: DDD_2344

48. hydrogen-carbonate:L-glutamine amido-ligase (ADP-forming, carbamate-phosphorylating), EC 6.3.5.5
   H2O + 2 ATP + L-glutamine zwitterion + bicarbonate ⇌ 2 H(+) + carbamoyl phosphate(2-) + 2 ADP + L-glutamate + phosphate  (intracellular)
   Genes: DDD_0514 or DDD_3272

49. carbamoyl-phosphate:L-aspartate carbamoyltransferase, EC 2.1.3.2
   H(+) + N-carbamoyl-L-aspartate(2-) + phosphate ⇌ carbamoyl phosphate(2-) + L-aspartate(1-)  (intracellular)
   Genes: DDD_3309

50. (S)-dihydroorotate:fumarate oxidoreductase, EC 1.3.98.1
   orotate + succinate(2-) ⇌ (S)-dihydroorotate + fumarate(2-)  (intracellular)
   Genes: DDD_2158

51. (S)-dihydroorotate amidohydrolase, EC 3.5.2.3
   H2O + (S)-dihydroorotate ⇌ H(+) + N-carbamoyl-L-aspartate(2-)  (intracellular)
   Genes: DDD_1060 or DDD_3049

52. (S)-dihydroorotate:quinone oxidoreductase, EC 1.3.5.2
   orotate + a quinol ⇌ a quinone + (S)-dihydroorotate  (intracellular)
   Genes: DDD_2158

53. (S)-dihydroorotate:NAD+ oxidoreductase, EC 1.3.1.14, 1.3.3.2, 1.3.99.11
   H(+) + NADH(2-) + orotate ⇌ (S)-dihydroorotate + NAD(+)  (intracellular)
   Genes: DDD_2158

54. ATP:CDP phosphotransferase, EC 2.7.4.3, 2.7.4.6
   H(+) + CDP + ATP ⇌ CTP(3-) + ADP  (intracellular)
   Genes: DDD_3275

55. ATP:CMP phosphotransferase, EC 2.7.4.14, 2.7.4.25, 2.7.4.3
   CDP + ADP ⇌ ATP + CMP  (intracellular)
   Genes: DDD_2678

56. 2'-Deoxyuridine 5'-diphosphate:oxidized-thioredoxin 2'-oxidoreductase, EC 1.17.4.1
   thioredoxin + UDP ⇌ thioredoxin disulfide + H2O + dUDP  (intracellular)
   Genes: DDD_1024 or DDD_1025

57. NADPH:oxidized-thioredoxin oxidoreductase, EC 1.6.4.5, 1.8.1.9
   H(+) + thioredoxin disulfide + NADPH ⇌ thioredoxin + NADP(+)  (intracellular)
   Genes: DDD_0011 or DDD_1814 or DDD_1843 or DDD_2233

58. 2'-Deoxycytidine diphosphate:oxidized-thioredoxin 2'-oxidoreductase, EC 1.17.4.1
   thioredoxin + CDP ⇌ thioredoxin disulfide + H2O + dCDP  (intracellular)
   Genes: DDD_1024 or DDD_1025

59. ATP:dCMP phosphotransferase, EC 2.7.4.14, 2.7.4.25, 2.7.4.-
   dCDP + ADP ⇌ dCMP(2-) + ATP  (intracellular)
   Genes: DDD_2678

60. 2'-Deoxycytidine 5'-monophosphate phosphohydrolase, EC 3.1.3.-, 3.1.3.5
   H2O + dCMP(2-) ⇌ 2'-deoxycytidine + phosphate  (intracellular)
   Genes: DDD_2032 or DDD_3603

61. dCDP nucleotidohydrolase, EC 3.6.1.12, 3.6.1.15, 3.6.1.19, 3.6.1.6, 3.6.1.9
   H2O + dCDP ⇌ H(+) + dCMP(2-) + phosphate  (intracellular)
   Genes: DDD_2678

Genes: DDD_1024, DDD_1025, DDD_1021, DDD_2678, DDD_0514, DDD_3272, DDD_3309, DDD_1060, DDD_3049, DDD_2158, DDD_0566, DDD_1892, DDD_0516, DDD_2078, DDD_2079, DDD_3275, DDD_2344, DDD_2400, DDD_3310, DDD_3353, DDD_2032, DDD_3603, DDD_3280, DDD_2014, DDD_0011, DDD_1814, DDD_1843, DDD_2233, DDD_1163, DDD_1427, DDD_1733, DDD_1809, DDD_2352, DDD_2519, DDD_2611, DDD_2989, DDD_3024, DDD_3510, DDD_1918, DDD_1543, DDD_2422, DDD_3392, DDD_1333, DDD_1897, DDD_1038, DDD_2760